Butanoate metabolism in Lacticaseibacillus casei
Subsystem of Lactobacillus casei strain HZ-1 (Tjmoutinho/Lactobacillus), a genome-scale metabolic model of Lacticaseibacillus casei. It holds 3 reactions and 3 genes.
The model file names no subsystems; reactions are grouped by the subsystem or pathway that their identifiers have in BiGG, VMH, KEGG or MetaCyc, so a group may be only a fragment of its pathway.

1. (R)-Acetoin racemase, EC 5.1.2.4
   ACTN <=> (S)-Acetoin  (cytosol)
   Genes: 1582__SBML_DOTYSBML_DOT__peg_._1571

2. rxn02527, EC 1.1.1.-
   NADH + H+ + Butanal <=> NAD + n-Butanol  (cytosol)
   Genes: 1582__SBML_DOTYSBML_DOT__peg_._2629

3. Acetoacetate:CoA ligase (AMP-forming), EC 6.2.1.16
   ATP + CoA + Acetoacetate => PPi + AMP + H+ + Acetoacetyl-CoA  (cytosol)
   Genes: 1582__SBML_DOTYSBML_DOT__peg_._519